Cell Envelope Biosynthesis in an organism or community that the file does not name
Subsystem of M4_S151.asm1 (Gibbons-Lab/2023_cdiff_venturelli), a genome-scale metabolic model of an organism or community that the file does not name. It holds 32 reactions and 23 genes.
The model file names no subsystems; reactions are grouped by the subsystem or pathway that their identifiers have in BiGG, VMH, KEGG or MetaCyc, so a group may be only a fragment of its pathway.

- 2 D-Alanine + ATP <-> ADP + D-Alanyl-D-alanine + H+ + Phosphate in the cytosol. D-alanine-D-alanine ligase (reversible) (EC 6.3.2.4), encoded by M4_S151_k141_9_93.
- D-Alanyl-D-alanine + ATP + UDP-N-acetylmuramoyl-L-alanyl-D-gamma-glutamyl-meso-2,6-diaminopimelate -> ADP + H+ + Phosphate + UDP-N-acetylmuramoyl-L-alanyl-D-glutamyl-meso-2,6-diaminopimeloyl-D-alanyl-D-alanine in the cytosol. UDP-N-acetylmuramoyl-L-alanyl-D-glutamyl-meso-2,6-diaminopimeloyl-D-alanyl-D-alanine synthetase (EC 6.3.2.10), no gene assigned.
- Undecaprenyl phosphate + UDP-N-acetylmuramoyl-L-alanyl-D-glutamyl-meso-2,6-diaminopimeloyl-D-alanyl-D-alanine -> Undecaprenyl-diphospho-N-acetylmuramoyl-L-alanyl-D-glutamyl-meso-2,6-diaminopimeloyl-D-alanyl-D-alanine + UMP in the cytosol. Phospho-N-acetylmuramoyl-pentapeptide-transferase (meso-2,6-diaminopimelate) (EC 2.7.8.13), encoded by M4_S151_k141_53_66.
- UDP-N-acetyl-D-glucosamine + Undecaprenyl-diphospho-N-acetylmuramoyl-L-alanyl-D-glutamyl-meso-2,6-diaminopimeloyl-D-alanyl-D-alanine -> H+ + Undecaprenyl-diphospho-N-acetylmuramoyl-(N-acetylglucosamine)-L-ala-D-glu-meso-2,6-diaminopimeloyl-D-ala-D-ala + UDP in the cytosol. UDP-N-acetylglucosamine-N-acetylmuramyl-(pentapeptide)pyrophosphoryl-undecaprenol N-acetylglucosamine transferase (EC 2.4.1.227), no gene assigned.
- Ethanolamine -> Acetaldehyde + Ammonium in the cytosol. Ethanolamine ammonia-lyase (EC 4.3.1.7), encoded by M4_S151_k141_73_250 and M4_S151_k141_73_251.
- H2O + Tetradecanoyl-CoA (n-C14:0CoA) -> CoA + H+ + Tetradecanoate (n-C14:0) in the cytosol. Fatty-acid-CoA thioesterase (tetradecanoate) (EC 3.1.2.2), no gene assigned.
- H2O + Palmitoyl-CoA (n-C16:0CoA) -> CoA + H+ + Hexadecanoate (n-C16:0) in the cytosol. Fatty-acid-CoA thioesterase (hexadecanoate) (EC 3.1.2.2, 3.1.2.22), no gene assigned.
- H2O + Octadecenoyl-CoA (n-C18:1CoA) -> CoA + H+ + Octadecenoate (n-C18:1) in the cytosol. Fatty-acid-CoA thioesterase (octadecenoate), no gene assigned.
- ATP [cytosol] + CoA [cytosol] + H+ [periplasm] + Tetradecenoate (n-C14:1) [periplasm] -> AMP [cytosol] + H+ [cytosol] + Diphosphate [cytosol] + Tetradecenoyl-CoA (n-C14:1CoA) [cytosol]. Fatty-acid-CoA ligase (tetradecenoate transport via vectoral Co-A coupling), no gene assigned.
- H2O + Tetradecenoyl-CoA (n-C14:1CoA) -> CoA + H+ + Tetradecenoate (n-C14:1) in the cytosol. Fatty-acid-CoA thioesterase (tetradecenoate), no gene assigned.
- Acyl carrier protein + ATP + Tetradecenoate (n-C14:1) -> AMP + Diphosphate + Cis-tetradec-7-enoyl-[acyl-carrier protein] (n-C14:1) in the cytosol. Acyl-[acyl-carrier-protein] synthetase  (n-C14:1) (EC 6.2.1.20), no gene assigned.
- ATP [cytosol] + CoA [cytosol] + H+ [periplasm] + Hexadecenoate (n-C16:1) [periplasm] -> AMP [cytosol] + H+ [cytosol] + Hexadecenoyl-CoA (n-C16:1CoA) [cytosol] + Diphosphate [cytosol]. Fatty-acid-CoA ligase (hexadecenoate transport via vectoral Co-A coupling), no gene assigned.
- H2O + Hexadecenoyl-CoA (n-C16:1CoA) -> CoA + H+ + Hexadecenoate (n-C16:1) in the cytosol. Fatty-acid-CoA thioesterase (hexadecenoate), no gene assigned.
- Acyl carrier protein + ATP + Hexadecenoate (n-C16:1) -> AMP + Cis-hexadec-9-enoyl-[acyl-carrier protein] (n-C16:1) + Diphosphate in the cytosol. Acyl-[acyl-carrier-protein] synthetase  (n-C16:1), no gene assigned.
- Acetyl-CoA + D-Glucosamine 1-phosphate -> N-Acetyl-D-glucosamine 1-phosphate + CoA + H+ in the cytosol. Glucosamine-1-phosphate N-acetyltransferase (EC 2.3.1.157, 2.3.1.4), encoded by M4_S151_k141_46_103.
- N-Acetyl-D-glucosamine 1-phosphate + H+ + UTP -> Diphosphate + UDP-N-acetyl-D-glucosamine in the cytosol. UDP-N-acetylglucosamine diphosphorylase (EC 2.7.7.23), encoded by M4_S151_k141_46_103.
- Phosphoenolpyruvate + UDP-N-acetyl-D-glucosamine -> Phosphate + UDP-N-acetyl-3-O-(1-carboxyvinyl)-D-glucosamine in the cytosol. UDP-N-acetylglucosamine 1-carboxyvinyltransferase (EC 2.5.1.7), encoded by M4_S151_k141_52_93.
- H+ + NADPH + UDP-N-acetyl-3-O-(1-carboxyvinyl)-D-glucosamine -> NADP+ + UDP-N-acetylmuramate in the cytosol. UDP-N-acetylenolpyruvoylglucosamine reductase (EC 1.3.1.98), encoded by M4_S151_k141_34_193.
- L-Alanine + ATP + UDP-N-acetylmuramate -> ADP + H+ + Phosphate + UDP-N-acetylmuramoyl-L-alanine in the cytosol. UDP-N-acetylmuramoyl-L-alanine synthetase (EC 6.3.2.8), encoded by M4_S151_k141_46_106.
- ATP + D-Glutamate + UDP-N-acetylmuramoyl-L-alanine -> ADP + H+ + Phosphate + UDP-N-acetylmuramoyl-L-alanyl-D-glutamate in the cytosol. UDP-N-acetylmuramoyl-L-alanyl-D-glutamate synthetase (EC 6.3.2.9), encoded by M4_S151_k141_53_67.
- Meso-2,6-Diaminoheptanedioate + ATP + UDP-N-acetylmuramoyl-L-alanyl-D-glutamate -> ADP + H+ + Phosphate + UDP-N-acetylmuramoyl-L-alanyl-D-gamma-glutamyl-meso-2,6-diaminopimelate in the cytosol. UDP-N-acetylmuramoyl-L-alanyl-D-glutamyl-meso-2,6-diaminopimelate synthetase (EC 6.3.2.13), encoded by M4_S151_k141_53_56.
- D-Glucose 1-phosphate + H+ + UTP -> Diphosphate + UDPglucose in the cytosol. UTP-glucose-1-phosphate uridylyltransferase (irreversible) (EC 2.7.7.64, 2.7.7.9), encoded by M4_S151_k141_46_76 or M4_S151_k141_53_5.
- D-Fructose 6-phosphate + L-Glutamine -> D-Glucosamine 6-phosphate + L-Glutamate in the cytosol. Glutamine-fructose-6-phosphate transaminase (EC 2.6.1.16), encoded by M4_S151_k141_52_96 or M4_S151_k141_53_306.
- D-Glucosamine 1-phosphate <-> D-Glucosamine 6-phosphate in the cytosol. Phosphoglucosamine mutase (EC 5.4.2.10), encoded by M4_S151_k141_52_97.
- D-Glutamate <-> L-Glutamate in the cytosol. Glutamate racemase (EC 5.1.1.3), encoded by M4_S151_k141_38_29 or M4_S151_k141_48_33 or M4_S151_k141_63_84 or M4_S151_k141_7_28.
- H2O + Undecaprenyl diphosphate -> H+ + Phosphate + Undecaprenyl phosphate in the cytosol. Undecaprenyl-diphosphatase, encoded by M4_S151_k141_23_124 or M4_S151_k141_9_171.
- Undecaprenyl phosphate [extracellular space] -> Undecaprenyl phosphate [cytosol]. Undecaprenyl phosphate transport (external to cytoplasm), no gene assigned.
- Acyl carrier protein + ATP + Dodecanoate (n-C12:0) -> AMP + Dodecanoyl-ACP (n-C12:0ACP) + Diphosphate in the cytosol. Acyl-[acyl-carrier-protein] synthetase  (n-C12:0) (EC 6.2.1.), no gene assigned.
- Acyl carrier protein + ATP + Octanoate (n-C8:0) -> AMP + Octanoyl-ACP (n-C8:0ACP) + Diphosphate in the cytosol. Acyl-[acyl-carrier-protein] synthetase  (n-C8:0) (EC 6.2.1.), no gene assigned.
- H2O + Octanoyl-ACP (n-C8:0ACP) -> Acyl carrier protein + H+ + Octanoate (n-C8:0) in the cytosol. Fatty-acyl-ACP hydrolase (EC 3.1.2.21), encoded by M4_S151_k141_21_111.
- GDP-D-mannose + H2O -> GMP + 2 H+ + D-Mannose 1-phosphate in the cytosol. GDP-mannose phyrophosphatase (EC 3.6.1.-, 3.6.1.21), no gene assigned.
- GDP + H+ + D-Mannose 1-phosphate -> GDP-D-mannose + Phosphate in the cytosol. Mannose-1-phosphate guanylyltransferase (GDP) (EC 2.7.7.22), encoded by M4_S151_k141_16_8.

Genes: M4_S151_k141_9_93, M4_S151_k141_73_250, M4_S151_k141_73_251, M4_S151_k141_21_111, M4_S151_k141_46_103, M4_S151_k141_46_76, M4_S151_k141_53_5, M4_S151_k141_52_96, M4_S151_k141_53_306, M4_S151_k141_38_29, M4_S151_k141_48_33, M4_S151_k141_63_84, M4_S151_k141_7_28, M4_S151_k141_16_8, M4_S151_k141_53_66, M4_S151_k141_52_97, M4_S151_k141_53_56, M4_S151_k141_52_93, M4_S151_k141_53_67, M4_S151_k141_46_106, M4_S151_k141_34_193, M4_S151_k141_23_124, M4_S151_k141_9_171